A KEGG organism pathway
Organism: Ficedula albicollis (collared flycatcher) (Eukaryotes > Animals > Birds > Passeriformes) (part 9 of 12)
Derived from the reference map by orthology, which does not show that the pathway is active here.

Further reactions:
NAD+ <=> Nicotinamide. NAD+ + Protein N6-acetyl-L-lysine + H2O <=> Nicotinamide + Protein lysine + O-Acetyl-ADP-ribose + H+ (R10634, EC 2.3.1.286). Catalysed by NAD-dependent protein deacetylase sirtuin 1: SIRT1; NAD-dependent protein deacetylase sirtuin 3: SIRT3; NAD-dependent protein deacetylase/lipoamidase sirtuin 4: SIRT4; NAD-dependent protein deacetylase sirtuin 5: SIRT5; NAD-dependent protein deacetylase sirtuin 6: SIRT6; NAD-dependent protein deacetylase sirtuin 7: SIRT7.
NAD+ <=> NADP+. NADPH + NAD+ + H+ <=> NADP+ + NADH + H+ (R13176, EC 7.1.1.1). Catalysed by proton-translocating NAD(P)+ transhydrogenase: NNT (101816098).
dGDP <=> dGTP. dGTP + Pyruvate <=> dGDP + Phosphoenolpyruvate (R01858, EC 2.7.1.40). Catalysed by pyruvate kinase: PKM.
dGDP <=> dGMP. ATP + dGMP <=> ADP + dGDP (R02090, EC 2.7.4.8). Catalysed by guanylate kinase: GUK1.
dCDP <=> dCMP. ATP + dCMP <=> ADP + dCDP (R01665, EC 2.7.4.14). Catalysed by UMP-CMP kinase: CMPK1; UMP-CMP kinase 2, mitochondrial: CMPK2.
Links Enzyme N6-(lipoyl)lysine + 4-Methyl-2-oxopentanoate and [Dihydrolipoyllysine-residue (2-methylpropanoyl)transferase] S-(3-methylbutanoyl)dihydrolipoyllysine. 4-Methyl-2-oxopentanoate + Enzyme N6-(lipoyl)lysine <=> [Dihydrolipoyllysine-residue (2-methylpropanoyl)transferase] S-(3-methylbutanoyl)dihydrolipoyllysine + CO2 (R01702, EC 1.2.4.4). Catalysed by 2-oxoisovalerate dehydrogenase E1 component subunit beta: BCKDHB.
L-Arginine <=> N(omega)-Hydroxyarginine. L-Arginine + Oxygen + NADPH + H+ <=> N(omega)-Hydroxyarginine + NADP+ + H2O (R00558, EC 1.14.13.39). Catalysed by nitric-oxide synthase, brain: NOS1 (101820761); nitric-oxide synthase, inducible: NOS2 (101817488).
N(omega)-Hydroxyarginine <=> Nitric oxide. NADPH + 2 N(omega)-Hydroxyarginine + 2 Oxygen + H+ <=> NADP+ + 2 Nitric oxide + 2 L-Citrulline + 2 H2O (R00111, EC 1.14.13.39). Catalysed by nitric-oxide synthase, brain: NOS1; nitric-oxide synthase, inducible: NOS2.
4-Guanidinobutanoate <=> 4-Aminobutanoate. L-Arginine + 4-Aminobutanoate <=> L-Ornithine + 4-Guanidinobutanoate (R01989, EC 2.1.4.1). Catalysed by glycine amidinotransferase: GATM.
4-Aminobutanoate <=> Homocarnosine. ATP + L-Histidine + 4-Aminobutanoate <=> ADP + Orthophosphate + Homocarnosine (R01991, EC 6.3.2.11). Catalysed by carnosine synthase: CARNS1.
4-Aminobutanoate <=> Homocarnosine. Homocarnosine + H2O <=> 4-Aminobutanoate + L-Histidine (R01992, EC 3.4.13.18, 3.4.13.20). Catalysed by beta-Ala-His dipeptidase: CNDP1; cytosolic nonspecific dipeptidase: CNDP2.
4-Guanidinobutanoate <=> 4-Aminobutanoate. 4-Guanidinobutanoate + H2O <=> 4-Aminobutanoate + Urea (R01990, EC 3.5.3.7). Catalysed by taurocyamine/4-guanidinobutanoate/3-guanidinopropanoate hydrolase: AGMAT (101808491).
D-Arginine <=> 5-Guanidino-2-oxopentanoate. D-Arginine + H2O + Oxygen <=> 5-Guanidino-2-oxopentanoate + Ammonia + Hydrogen peroxide (R02923, EC 1.4.3.3). Catalysed by D-amino-acid oxidase: DAO.
L-Citrulline <=> L-Arginine. 2 L-Arginine + 4 Oxygen + 3 NADPH + 3 H+ <=> 2 Nitric oxide + 2 L-Citrulline + 3 NADP+ + 4 H2O (R00557, EC 1.14.13.39). Catalysed by nitric-oxide synthase, brain: NOS1; nitric-oxide synthase, inducible: NOS2.
Pyridoxamine phosphate <=> Pyridoxamine. ATP + Pyridoxamine <=> ADP + Pyridoxamine phosphate (R02493, EC 2.7.1.35). Catalysed by pyridoxine kinase: PDXK.
Pyridoxamine phosphate <=> Pyridoxamine. Pyridoxamine + Orthophosphate <=> Pyridoxamine phosphate + H2O (R02494, EC 3.1.3.74). Catalysed by pyridoxal phosphatase: PDXP; pyridoxal phosphate phosphatase PHOSPHO2: PHOSPHO2.
D-Gluconic acid <=> D-Glucono-1,5-lactone. D-Glucono-1,5-lactone + H2O <=> D-Gluconic acid (R01519, EC 3.1.1.17). Catalysed by gluconolactonase: 101812933, 101813135.
D-Gluconic acid <=> 6-Phospho-D-gluconate. ATP + D-Gluconic acid <=> ADP + 6-Phospho-D-gluconate (R01737, EC 2.7.1.12). Catalysed by gluconokinase: IDNK (101821295).
Tryptamine <=> Indole-3-acetaldehyde. Tryptamine + H2O + Oxygen <=> Indole-3-acetaldehyde + Ammonia + Hydrogen peroxide (R02173, EC 1.4.3.22, 1.4.3.4). Catalysed by monoamine oxidase: MAOB, MAOA; diamine oxidase: 101814988.
Pregnenolone <=> 3beta-Hydroxypregn-5-en-20-one sulfate. Pregnenolone + Sulfate <=> 3beta-Hydroxypregn-5-en-20-one sulfate + H2O (R08942, EC 3.1.6.2). Catalysed by steryl-sulfatase: STS.
17alpha-Hydroxyprogesterone <=> Androstenedione. 17alpha-Hydroxyprogesterone + [Reduced NADPH---hemoprotein reductase] + Oxygen <=> Androstenedione + Acetate + [Oxidized NADPH---hemoprotein reductase] + H2O (R08518, EC 1.14.14.32). Catalysed by steroid 17alpha-monooxygenase / 17alpha-hydroxyprogesterone deacetylase: 101821194.
11beta-Hydroxyandrost-4-ene-3,17-dione <=> Adrenosterone. 11beta-Hydroxyandrost-4-ene-3,17-dione + NADP+ <=> Adrenosterone + NADPH + H+ (R04758, EC 1.1.1.146). Catalysed by corticosteroid 11-beta-dehydrogenase isozyme 1: 101815030, 101815431, HSD11B1L.
Androstenedione <=> 5alpha-Androstane-3,17-dione. 5alpha-Androstane-3,17-dione + NADP+ <=> Androstenedione + NADPH + H+ (R10242, EC 1.3.1.22). Catalysed by 3-oxo-5-alpha-steroid 4-dehydrogenase 1: SRD5A1; 3-oxo-5-alpha-steroid 4-dehydrogenase 2: SRD5A2; 3-oxo-5-alpha-steroid 4-dehydrogenase 3 / polyprenol reductase: SRD5A3.
5alpha-Androstane-3,17-dione <=> Dihydrotestosterone. 5alpha-Androstane-3,17-dione + NADPH + H+ <=> Dihydrotestosterone + NADP+ (R13220, EC 1.1.1.64). Catalysed by testosterone 17beta-dehydrogenase (NADP+): HSD17B3.
Androsterone <=> Androsterone glucuronide. Androsterone + UDP-glucuronate <=> Androsterone glucuronide + UDP (R02478, EC 2.4.1.17). Catalysed by glucuronosyltransferase: 101813090, UGT2B17, 101816485, 101816874, UGT1A1, 101818561, 101818752, 101818948, 101821535.
Progesterone <=> 5beta-Pregnane-3,20-dione. 5beta-Pregnane-3,20-dione + Acceptor <=> Progesterone + Reduced acceptor (R02215, EC 1.3.99.6). Catalysed by 3-oxo-5-beta-steroid 4-dehydrogenase: AKR1D1.
11beta-Hydroxyprogesterone <=> Corticosterone. 11beta-Hydroxyprogesterone + [Reduced NADPH---hemoprotein reductase] + Oxygen <=> Corticosterone + [Oxidized NADPH---hemoprotein reductase] + H2O (R03849, EC 1.14.14.16). Catalysed by steroid 21-monooxygenase: 101816789.
Progesterone <=> 5beta-Pregnane-3,20-dione. Progesterone + NADPH + H+ <=> 5beta-Pregnane-3,20-dione + NADP+ (R02219, EC 1.3.1.3). Catalysed by 3-oxo-5-beta-steroid 4-dehydrogenase: AKR1D1.
Dehydroepiandrosterone <=> Dehydroepiandrosterone sulfate. Dehydroepiandrosterone sulfate + H2O <=> Dehydroepiandrosterone + Sulfate (R03404, EC 3.1.6.2). Catalysed by steryl-sulfatase: STS.
Estrone <=> Estradiol-17beta. Estradiol-17beta + NAD+ <=> Estrone + NADH + H+ (R02352, EC 1.1.1.62). Catalysed by 17beta-estradiol 17-dehydrogenase: HSD17B1 (101810836); 17beta-estradiol 17-dehydrogenase / very-long-chain 3-oxoacyl-CoA reductase: HSD17B12 (101807632); 17beta-estradiol 17-dehydrogenase / 3alpha(17beta)-hydroxysteroid dehydrogenase (NAD+): HSD17B2; 17beta-estradiol 17-dehydrogenase / 3beta-hydroxysteroid 3-dehydrogenase: HSD17B7.
Estradiol-17beta <=> 19-Oxotestosterone. 19-Oxotestosterone + Oxygen + [Reduced NADPH---hemoprotein reductase] <=> Estradiol-17beta + Formate + [Oxidized NADPH---hemoprotein reductase] + H2O (R03087, EC 1.14.14.14). Catalysed by aromatase: 101821137.
19-Oxotestosterone <=> 19-Hydroxytestosterone. 19-Hydroxytestosterone + [Reduced NADPH---hemoprotein reductase] + Oxygen <=> 19-Oxotestosterone + [Oxidized NADPH---hemoprotein reductase] + 2 H2O (R04761, EC 1.14.14.14). Catalysed by aromatase: 101821137.
19-Hydroxytestosterone <=> Testosterone. Testosterone + [Reduced NADPH---hemoprotein reductase] + Oxygen <=> 19-Hydroxytestosterone + [Oxidized NADPH---hemoprotein reductase] + H2O (R02501, EC 1.14.14.14). Catalysed by aromatase: 101821137.
Testosterone <=> Androstenediol. Testosterone + H+ + NADH <=> Androstenediol + NAD+ (R02499, EC 1.1.1.145, 5.3.3.1). Catalysed by 3beta-hydroxy-Delta5-steroid dehydrogenase / steroid Delta-isomerase: 101817697.
Estriol <=> 16alpha-Hydroxyestrone. Estriol + NAD+ <=> 16alpha-Hydroxyestrone + NADH + H+ (R04681, EC 1.1.1.62). Catalysed by 17beta-estradiol 17-dehydrogenase: HSD17B1; 17beta-estradiol 17-dehydrogenase / very-long-chain 3-oxoacyl-CoA reductase: HSD17B12; 17beta-estradiol 17-dehydrogenase / 3alpha(17beta)-hydroxysteroid dehydrogenase (NAD+): HSD17B2; 17beta-estradiol 17-dehydrogenase / 3beta-hydroxysteroid 3-dehydrogenase: HSD17B7.
Estriol <=> 16alpha-Hydroxyestrone. Estriol + NADP+ <=> 16alpha-Hydroxyestrone + NADPH + H+ (R04682, EC 1.1.1.62). Catalysed by 17beta-estradiol 17-dehydrogenase: HSD17B1; 17beta-estradiol 17-dehydrogenase / very-long-chain 3-oxoacyl-CoA reductase: HSD17B12; 17beta-estradiol 17-dehydrogenase / 3alpha(17beta)-hydroxysteroid dehydrogenase (NAD+): HSD17B2; 17beta-estradiol 17-dehydrogenase / 3beta-hydroxysteroid 3-dehydrogenase: HSD17B7.
Estrone <=> Estradiol-17beta. Estradiol-17beta + NADP+ <=> Estrone + NADPH + H+ (R02353, EC 1.1.1.62). Catalysed by 17beta-estradiol 17-dehydrogenase: HSD17B1; 17beta-estradiol 17-dehydrogenase / very-long-chain 3-oxoacyl-CoA reductase: HSD17B12; 17beta-estradiol 17-dehydrogenase / 3alpha(17beta)-hydroxysteroid dehydrogenase (NAD+): HSD17B2; 17beta-estradiol 17-dehydrogenase / 3beta-hydroxysteroid 3-dehydrogenase: HSD17B7.
Estrone <=> 16alpha-Hydroxyestrone. Estrone + H+ + Oxygen + NADPH <=> 16alpha-Hydroxyestrone + NADP+ + H2O (R02356, EC 1.14.14.1). Catalysed by cytochrome P450 family 3 subfamily A: 101815550, 101818071.
Thymidine <=> dTMP. ATP + Thymidine <=> ADP + dTMP (R01567, EC 2.7.1.21). Catalysed by thymidine kinase: TK1 (101810002), TK2 (101816204).
dTMP <=> dTDP. dTDP + H2O <=> dTMP + Orthophosphate (R02092, EC 3.6.1.5). Catalysed by apyrase: ENTPD3, ENTPD8, 101809685, ENTPD1, 101818198.
dTDP <=> dTTP. dTTP + H2O <=> dTDP + Orthophosphate (R02095, EC 3.6.1.5). Catalysed by apyrase: ENTPD3, ENTPD8, 101809685, ENTPD1, 101818198.
dTTP <=> dTMP. dTTP + H2O <=> dTMP + Diphosphate (R11323, EC 3.6.1.9, 3.6.1.-). Catalysed by ectonucleotide pyrophosphatase/phosphodiesterase family member 1/3: ENPP1, ENPP3; putative bifunctional nucleoside triphosphate pyrophosphatase / methyltransferase: ASMTL.
Thymidine <=> dTMP. dTMP + H2O <=> Thymidine + Orthophosphate (R01569, EC 3.1.3.5, 3.1.3.89). Catalysed by 5'-nucleotidase: NT5C2, NT5M, NT5C1B, NT5C1A, NT5C, 101814541, 101819316; 5'-deoxynucleotidase: HDDC2; 5'-nucleotidase: NT5E.
iGb3-Cer + UDP-N-acetyl-D-galactosamine <=> iGb4-Cer. UDP-N-acetyl-D-galactosamine + iGb3-Cer <=> UDP + iGb4-Cer (R11321, EC 2.4.1.79). Catalysed by galactosylgalactosylglucosylceramide beta-D-acetylgalactosaminyltransferase: B3GALNT1.
iGb4-Cer + UDP-N-acetyl-D-galactosamine <=> (Gal)2 (GalNAc)2 (Glc)1 (Cer)1. UDP-N-acetyl-D-galactosamine + iGb4-Cer <=> UDP + G02977 (R11322, EC 2.4.1.88). Catalysed by globoside alpha-N-acetylgalactosaminyltransferase: GBGT1 (101806513).
Thomsen-Friedenreich antigen <=> Sialyl T antigen. CMP-N-acetylneuraminate + Thomsen-Friedenreich antigen <=> CMP + Sialyl T antigen (R05913, EC 2.4.3.4). Catalysed by beta-galactoside alpha-2,3-sialyltransferase (sialyltransferase 4A): ST3GAL1 (101811246); beta-galactoside alpha-2,3-sialyltransferase (sialyltransferase 4B): ST3GAL2 (101820291).
Sialyl T antigen <=> (Gal)1 (GalNAc)1 (Neu5Ac)2 (Ser/Thr)1. CMP-N-acetylneuraminate + Sialyl T antigen <=> CMP + G00027 (R05914, EC 2.4.3.3, 2.4.3.7). Catalysed by N-acetylgalactosaminide alpha-2,6-sialyltransferase (sialyltransferase 7C): ST6GALNAC3 (101813361); N-acetylgalactosaminide alpha-2,6-sialyltransferase (sialyltransferase 7D): ST6GALNAC4 (101817162); alpha-N-acetylgalactosaminide alpha-2,6-sialyltransferase (sialyltransferase 7A): ST6GALNAC1 (101816531); alpha-N-acetylgalactosaminide alpha-2,6-sialyltransferase (sialyltransferase 7B): ST6GALNAC2 (101816852).
(GalNAc)1 (GlcNAc)1 (Ser/Thr)1 <=> (Gal)1 (GalNAc)1 (GlcNAc)1 (Ser/Thr)1. UDP-D-galactose + G00031 <=> UDP + G00032 (R07628, EC 2.4.1.-). Catalysed by beta-1,4-galactosyltransferase 5: B4GALT5.
Biotin <=> Biotinyl-5'-AMP. ATP + Biotin <=> Diphosphate + Biotinyl-5'-AMP (R01074, EC 6.3.4.10, 6.3.4.11, 6.3.4.15, 6.3.4.9). Catalysed by biotin---protein ligase: HLCS (101811028).
Biotinyl-5'-AMP <=> Holo-[carboxylase]. Biotinyl-5'-AMP + Apo-[carboxylase] <=> AMP + Holo-[carboxylase] (R05145, EC 6.3.4.10, 6.3.4.11, 6.3.4.15, 6.3.4.9). Catalysed by biotin---protein ligase: HLCS.
HCO3- <=> CO2. HCO3- + H+ <=> CO2 + H2O (R10092, EC 4.2.1.1). Catalysed by carbonic anhydrase: 101811926, CA8 (101814211), CA6 (101814626), CA13 (101817647), 101817851, CA7 (101817941), 101818042, CA5A (101820290), CA9 (101820705), CA12 (101821013); carbonic anhydrase 2: CA2 (101818231); carbonic anhydrase 4: CA4 (101808435).
Starch <=> alpha-D-Glucose. Starch + H2O <=> D-Glucose + Starch (R01790, EC 3.2.1.3). Catalysed by maltase-glucoamylase: SI.
Starch <=> Dextrin. Starch <=> Dextrin + Maltose (R02112, EC 3.2.1.1). Catalysed by alpha-amylase: 101806827, 101807262, 101820915.
Maltodextrin <=> Maltose. Maltodextrin + H2O <=> Maltose (R11262, EC 3.2.1.1). Catalysed by alpha-amylase: 101806827, 101807262, 101820915.
Maltose <=> D-Glucose. Maltose + H2O <=> 2 D-Glucose (R00028, EC 3.2.1.20). Catalysed by alpha-glucosidase: 101807061; maltase-glucoamylase: SI; lysosomal alpha-glucosidase: GAA, 101820296; neutral alpha-glucosidase C: GANC.
S-Adenosyl-L-homocysteine <=> S-Adenosyl-L-methionine. S-Adenosyl-L-methionine + Glycine <=> S-Adenosyl-L-homocysteine + Sarcosine (R00367, EC 2.1.1.20). Catalysed by glycine N-methyltransferase: GNMT (101818171).
6-Pyruvoyltetrahydropterin <=> 6-Lactoyl-5,6,7,8-tetrahydropterin. 6-Lactoyl-5,6,7,8-tetrahydropterin + NADP+ <=> 6-Pyruvoyltetrahydropterin + NADPH + H+ (R04285, EC 1.1.1.184, 1.1.1.21). Catalysed by aldehyde reductase: 101816737, 101817845, 101818037, 101818225, 101818573; carbonyl reductase 1: 101809650, CBR1 (101821429).
6-Lactoyl-5,6,7,8-tetrahydropterin <=> Tetrahydrobiopterin. Tetrahydrobiopterin + NADP+ <=> 6-Lactoyl-5,6,7,8-tetrahydropterin + NADPH + H+ (R01813, EC 1.1.1.153). Catalysed by sepiapterin reductase: SPR.
Tetrahydrobiopterin <=> Dihydrobiopterin. Dihydrobiopterin + NADH + H+ <=> Tetrahydrobiopterin + NAD+ (R01793, EC 1.5.1.34). Catalysed by dihydropteridine reductase: QDPR (101811906).
7,8-Dihydrobiopterin <=> Sepiapterin. 7,8-Dihydrobiopterin + NADP+ <=> Sepiapterin + NADPH + H+ (R02975, EC 1.1.1.153, 1.1.1.184). Catalysed by sepiapterin reductase: SPR; carbonyl reductase 1: 101809650, CBR1.
Tetrahydrobiopterin <=> Dihydrobiopterin. Dihydrobiopterin + NADPH + H+ <=> Tetrahydrobiopterin + NADP+ (R01794, EC 1.5.1.34). Catalysed by dihydropteridine reductase: QDPR.
Tetrahydrobiopterin <=> 4a-Hydroxytetrahydrobiopterin. L-Phenylalanine + Tetrahydrobiopterin + Oxygen <=> L-Tyrosine + 4a-Hydroxytetrahydrobiopterin (R07211, EC 1.14.16.1). Catalysed by phenylalanine-4-hydroxylase: PAH.
4a-Hydroxytetrahydrobiopterin <=> Dihydrobiopterin. 4a-Hydroxytetrahydrobiopterin <=> Dihydrobiopterin + H2O (R04734, EC 4.2.1.96). Catalysed by 4a-hydroxytetrahydrobiopterin dehydratase: PCBD1 (101820744), PCBD2 (101821273).
Tetrahydrobiopterin <=> 4a-Hydroxytetrahydrobiopterin. L-Tyrosine + Tetrahydrobiopterin + Oxygen <=> 3,4-Dihydroxy-L-phenylalanine + 4a-Hydroxytetrahydrobiopterin (R07212, EC 1.14.16.2). Catalysed by tyrosine 3-monooxygenase: 101810723, TH.
Tetrahydrobiopterin <=> 4a-Hydroxytetrahydrobiopterin. L-Tryptophan + Tetrahydrobiopterin + Oxygen <=> 5-Hydroxy-L-tryptophan + 4a-Hydroxytetrahydrobiopterin (R07213, EC 1.14.16.4). Catalysed by tryptophan 5-monooxygenase: TPH2, TPH1.
Tetrahydrobiopterin <=> 6-(1'-Hydroxy-2'-oxopropyl)-tetrahydropterin. Tetrahydrobiopterin + NADP+ <=> 6-(1'-Hydroxy-2'-oxopropyl)-tetrahydropterin + NADPH + H+ (R11764, EC 1.1.1.21). Catalysed by aldehyde reductase: 101816737, 101817845, 101818037, 101818225, 101818573.
6-(1'-Hydroxy-2'-oxopropyl)-tetrahydropterin <=> 6-Pyruvoyltetrahydropterin. 6-(1'-Hydroxy-2'-oxopropyl)-tetrahydropterin + NADP+ <=> 6-Pyruvoyltetrahydropterin + NADPH + H+ (R11763, EC 1.1.1.153). Catalysed by sepiapterin reductase: SPR.
Tetrahydrobiopterin <=> 7,8-Dihydrobiopterin. Tetrahydrobiopterin + NADP+ <=> 7,8-Dihydrobiopterin + NADPH + H+ (R11765, EC 1.5.1.3). Catalysed by dihydrofolate reductase: DHFR.
Naringenin <=> Naringenin 7-O-beta-D-glucoside. Naringenin 7-O-beta-D-glucoside + H2O <=> Naringenin + beta-D-Glucose (R13081, EC 3.2.1.21). Catalysed by beta-glucosidase: 101811542.
N-Acetylneuraminate <=> N-Acetyl-D-mannosamine. N-Acetylneuraminate <=> N-Acetyl-D-mannosamine + Pyruvate (R01811, EC 4.1.3.3). Catalysed by N-acetylneuraminate lyase: NPL (101810302).
Tyramine <=> 4-Hydroxyphenylacetaldehyde. Tyramine + H2O + Oxygen <=> 4-Hydroxyphenylacetaldehyde + Ammonia + Hydrogen peroxide (R02382, EC 1.4.3.21, 1.4.3.4). Catalysed by monoamine oxidase: MAOB, MAOA; primary-amine oxidase: AOC3.
Very-long-chain acyl-CoA <=> Very-long-chain trans-2,3-dehydroacyl-CoA. Very-long-chain acyl-CoA + NADP+ <=> Very-long-chain trans-2,3-dehydroacyl-CoA + NADPH + H+ (R10828, EC 1.3.1.93). Catalysed by very-long-chain enoyl-CoA reductase: TECR (101810425).
1,3-Diaminopropane <=> 3-Aminopropanal. 1,3-Diaminopropane + Oxygen + H2O <=> 3-Aminopropanal + Ammonia + Hydrogen peroxide (R03139, EC 1.4.3.21). Catalysed by primary-amine oxidase: AOC3.
(S)-4-Hydroxymandelonitrile <=> Dhurrin. Dhurrin + H2O <=> (S)-4-Hydroxymandelonitrile + beta-D-Glucose (R10035, EC 3.2.1.21). Catalysed by beta-glucosidase: 101811542.
Sphinganine <=> Sphinganine 1-phosphate. ATP + Sphinganine <=> ADP + Sphinganine 1-phosphate (R02976, EC 2.7.1.91). Catalysed by sphingosine kinase: SPHK1.
Sphinganine 1-phosphate <=> Ethanolamine phosphate. Sphinganine 1-phosphate <=> Ethanolamine phosphate + Hexadecanal (R02464, EC 4.1.2.27). Catalysed by sphinganine-1-phosphate aldolase: SGPL1.
Ethanolamine phosphate <=> Acetaldehyde. Ethanolamine phosphate + H2O <=> Acetaldehyde + Ammonia + Orthophosphate (R00748, EC 4.2.3.2). Catalysed by ethanolamine-phosphate phospho-lyase: ETNPPL (101820476).
Sphinganine <=> Dihydroceramide. Dihydroceramide + H2O <=> Fatty acid + Sphinganine (R06518, EC 3.5.1.23). Catalysed by dihydroceramidase: ACER3 (101819128); acid ceramidase: ASAH1; neutral ceramidase: ASAH2.
Sphinganine <=> Sphinganine 1-phosphate. Sphinganine 1-phosphate + H2O <=> Sphinganine + Orthophosphate (R06520, EC 3.1.3.4). Catalysed by phospholipid phosphatase: PLPP1, PLPP3, PLPP2; sphingosine-1-phosphate phosphatase 1: SGPP1 (101808981); sphingosine-1-phosphate phosphotase 2: SGPP2 (101809677).
Phytosphingosine <=> Phytoceramide. Phytoceramide + H2O <=> Fatty acid + Phytosphingosine (R06528, EC 3.5.1.23). Catalysed by acid ceramidase: ASAH1; neutral ceramidase: ASAH2.
N-Acylsphingosine <=> Ceramide 1-phosphate. ATP + N-Acylsphingosine <=> ADP + Ceramide 1-phosphate (R01495, EC 2.7.1.138). Catalysed by ceramide kinase: CERK (101821837).
N-Acylsphingosine <=> Sphingosine. Acyl-CoA + Sphingosine <=> CoA + N-Acylsphingosine (R01496, EC 2.3.1.291, 2.3.1.297, 2.3.1.298). Catalysed by sphingoid base N-palmitoyltransferase: CERS5, CERS6; very-long-chain ceramide synthase: CERS4; very-long-chain ceramide synthase / ultra-long-chain ceramide synthase: CERS3.
Sphingosine <=> Psychosine. UDP-alpha-D-galactose + Sphingosine <=> UDP + Psychosine (R01928, EC 2.4.1.47). Catalysed by ceramide galactosyltransferase: 101807254, UGT8.
Sphingosine <=> Sphingosine 1-phosphate. Sphingosine 1-phosphate + H2O <=> Sphingosine + Orthophosphate (R06521, EC 3.1.3.4). Catalysed by phospholipid phosphatase: PLPP1, PLPP3, PLPP2; sphingosine-1-phosphate phosphatase 1: SGPP1; sphingosine-1-phosphate phosphotase 2: SGPP2.
Sphingosine <=> Psychosine. Psychosine + H2O <=> D-Galactose + Sphingosine (R13179, EC 3.2.1.46). Catalysed by galactosylceramidase: GALC (101810873).
N-Acylsphingosine <=> Glucosylceramide. Glucosylceramide + H2O <=> D-Glucose + N-Acylsphingosine (R01498, EC 3.2.1.45). Catalysed by glucosylceramidase: 101808377, GBA1 (101821487), 101821887.
N-Acylsphingosine <=> Sphingomyelin. Sphingomyelin + H2O <=> N-Acylsphingosine + Choline phosphate (R02541, EC 3.1.4.12). Catalysed by sphingomyelin phosphodiesterase: SMPD1 (101809366); sphingomyelin phosphodiesterase 2: SMPD2 (101819908); sphingomyelin phosphodiesterase 3: SMPD3 (101812312); sphingomyelin phosphodiesterase 4: SMPD4 (101817484); ectonucleotide pyrophosphatase/phosphodiesterase family member 7: ENPP7 (101806515).
N-Acylsphingosine <=> Galactosylceramide. Galactosylceramide + H2O <=> D-Galactose + N-Acylsphingosine (R03617, EC 3.2.1.46). Catalysed by galactosylceramidase: GALC.
Galactosylceramide <=> GM4. Galactosylceramide + N-Acetylneuraminate <=> GM4 + H2O (R04018, EC 3.2.1.18). Catalysed by sialidase-2/3/4: NEU3 (101807421), NEU2 (101808679), NEU4 (101811977).
Galactosylceramide <=> Sulfatide. Sulfatide + H2O <=> Galactosylceramide + Sulfate (R04856, EC 3.1.6.8). Catalysed by arylsulfatase A: ARSA (101810714).
N-Acylsphingosine <=> Ceramide 1-phosphate. Ceramide 1-phosphate + H2O <=> N-Acylsphingosine + Orthophosphate (R06522, EC 3.1.3.4). Catalysed by phospholipid phosphatase: PLPP1, PLPP3, PLPP2; sphingosine-1-phosphate phosphatase 1: SGPP1; sphingosine-1-phosphate phosphotase 2: SGPP2.
N-Acylsphingosine <=> Sphingomyelin. N-Acylsphingosine + Phosphatidylcholine <=> Sphingomyelin + 1,2-Diacyl-sn-glycerol (R08969, EC 2.7.8.27). Catalysed by sphingomyelin synthase / ceramide phosphoethanolamine synthase / phosphatidylethanolamine phospholipase C: SGMS1 (101816191), SGMS2 (101821395).
S-(Hydroxymethyl)glutathione <=> S-Formylglutathione. S-(Hydroxymethyl)glutathione + NAD+ <=> S-Formylglutathione + NADH + H+ (R06983, EC 1.1.1.284). Catalysed by S-(hydroxymethyl)glutathione dehydrogenase / alcohol dehydrogenase: ADH5.
S-Formylglutathione <=> Formate. S-Formylglutathione + H2O <=> Formate + Glutathione (R00527, EC 3.1.2.12). Catalysed by S-formylglutathione hydrolase: ESD (101809497).
(GlcNAc)2 (Man)5 (Asn)1 <=> (GlcNAc)3 (Man)5 (Asn)1. UDP-N-acetyl-D-glucosamine + G00012 <=> UDP + G00013 (R05983, EC 2.4.1.101). Catalysed by alpha-1,3-mannosyl-glycoprotein beta-1,2-N-acetylglucosaminyltransferase: MGAT1 (101815447).
(GalNAc)2 (GlcA)1 (S)2 <=> DWA-2. G12336 + H2O <=> DWA-2 + N-Acetylgalactosamine 4-sulfate (R07825, EC 3.2.1.35). Catalysed by hyaluronoglucosaminidase: HYAL3, HYAL4, 101808315, SPAM1, HYAL2, HYAL1.
Molybdoenzyme molybdenum cofactor <=> Thio-molybdenum cofactor. Molybdoenzyme molybdenum cofactor + L-Cysteine + Reduced acceptor + H+ <=> Thio-molybdenum cofactor + L-Alanine + H2O + Acceptor (R11583, EC 2.8.1.9). Catalysed by molybdenum cofactor sulfurtransferase: MOCOS (101818369).
Dopamine <=> 3,4-Dihydroxyphenylacetaldehyde. Dopamine + H2O + Oxygen <=> 3,4-Dihydroxyphenylacetaldehyde + Ammonia + Hydrogen peroxide (R04300, EC 1.4.3.21, 1.4.3.4). Catalysed by monoamine oxidase: MAOB, MAOA; primary-amine oxidase: AOC3.
Dopamine <=> 3-Methoxytyramine. S-Adenosyl-L-methionine + Dopamine <=> S-Adenosyl-L-homocysteine + 3-Methoxytyramine (R04301, EC 2.1.1.6). Catalysed by catechol O-methyltransferase: TOMT (101814579), COMT (101818536).
3-Methoxytyramine <=> 3-Methoxy-4-hydroxyphenylacetaldehyde. 3-Methoxytyramine + H2O + Oxygen <=> 3-Methoxy-4-hydroxyphenylacetaldehyde + Hydrogen peroxide + Ammonia (R04890, EC 1.4.3.4). Catalysed by monoamine oxidase: MAOB, MAOA.
3-Methoxy-4-hydroxyphenylacetaldehyde <=> Homovanillate. 3-Methoxy-4-hydroxyphenylacetaldehyde + NAD+ + H2O <=> Homovanillate + NADH + H+ (R04888, EC 1.2.1.5). Catalysed by aldehyde dehydrogenase (NAD(P)+): 101809399, ALDH3B1.
Homovanillate <=> 3,4-Dihydroxyphenylacetate. S-Adenosyl-L-methionine + 3,4-Dihydroxyphenylacetate <=> S-Adenosyl-L-homocysteine + Homovanillate (R03304, EC 2.1.1.6). Catalysed by catechol O-methyltransferase: TOMT, COMT.
3-Methoxy-4-hydroxyphenylacetaldehyde <=> Homovanillate. 3-Methoxy-4-hydroxyphenylacetaldehyde + NADP+ + H2O <=> Homovanillate + NADPH + H+ (R04889, EC 1.2.1.5). Catalysed by aldehyde dehydrogenase (NAD(P)+): 101809399, ALDH3B1.
gamma-L-Glutamyl-L-cysteine <=> 5-Oxoproline + L-Cysteine (R02743, EC 4.3.2.9). Catalysed by gamma-glutamylcyclotransferase: GGCT (101818892).
5-Oxoproline <=> L-Glutamate. ATP + 5-Oxoproline + 2 H2O <=> ADP + Orthophosphate + L-Glutamate (R00251, EC 3.5.2.9). Catalysed by 5-oxoprolinase (ATP-hydrolysing): 101812616.
Propanoate <=> Propanoyl-CoA. ATP + Propanoate + CoA <=> AMP + Diphosphate + Propanoyl-CoA (R00925, EC 6.2.1.1, 6.2.1.17). Catalysed by acetyl-CoA synthetase: ACSS2, ACSS1, 101821726; propionyl-CoA synthetase: ACSS3 (101813470).
D-Tagatose 6-phosphate <=> D-Tagatose 1,6-bisphosphate. D-Tagatose 6-phosphate + ATP <=> D-Tagatose 1,6-bisphosphate + ADP (R03236, EC 2.7.1.11). Catalysed by 6-phosphofructokinase 1: PFKP, PFKM, PFKL.
D-Tagatose 6-phosphate <=> D-Tagatose 1,6-bisphosphate. CTP + D-Tagatose 6-phosphate <=> CDP + D-Tagatose 1,6-bisphosphate (R03237, EC 2.7.1.11). Catalysed by 6-phosphofructokinase 1: PFKP, PFKM, PFKL.
D-Tagatose 6-phosphate <=> D-Tagatose 1,6-bisphosphate. UTP + D-Tagatose 6-phosphate <=> UDP + D-Tagatose 1,6-bisphosphate (R03238, EC 2.7.1.11). Catalysed by 6-phosphofructokinase 1: PFKP, PFKM, PFKL.
D-Tagatose 6-phosphate <=> D-Tagatose 1,6-bisphosphate. ITP + D-Tagatose 6-phosphate <=> IDP + D-Tagatose 1,6-bisphosphate (R03239, EC 2.7.1.11). Catalysed by 6-phosphofructokinase 1: PFKP, PFKM, PFKL.
D-myo-Inositol 1,4,5-trisphosphate <=> 1D-myo-Inositol 1,4-bisphosphate. D-myo-Inositol 1,4,5-trisphosphate + H2O <=> 1D-myo-Inositol 1,4-bisphosphate + Orthophosphate (R03394, EC 3.1.3.56). Catalysed by inositol polyphosphate 5-phosphatase INPP5A: INPP5A; inositol polyphosphate 5-phosphatase INPP5J/K: INPP5K, INPP5J.
myo-Inositol 4-phosphate <=> myo-Inositol. myo-Inositol 4-phosphate + H2O <=> myo-Inositol + Orthophosphate (R01186, EC 3.1.3.25). Catalysed by myo-inositol-1(or 4)-monophosphatase: IMPA2, IMPA1.
D-myo-Inositol 1,4,5-trisphosphate <=> 1D-myo-Inositol 1,3,4,5-tetrakisphosphate. 1D-myo-Inositol 1,3,4,5-tetrakisphosphate + H2O <=> D-myo-Inositol 1,4,5-trisphosphate + Orthophosphate (R03434, EC 3.1.3.62). Catalysed by multiple inositol-polyphosphate phosphatase / 2,3-bisphosphoglycerate 3-phosphatase: MINPP1.
1D-myo-Inositol 1,3,4,5-tetrakisphosphate <=> 1D-myo-Inositol 1,3,4-trisphosphate. ATP + 1D-myo-Inositol 1,3,4-trisphosphate <=> ADP + 1D-myo-Inositol 1,3,4,5-tetrakisphosphate (R03428, EC 2.7.1.159). Catalysed by inositol-1,3,4-trisphosphate 5/6-kinase / inositol-tetrakisphosphate 1-kinase: ITPK1.
D-myo-Inositol 1,4,5-trisphosphate <=> 1D-myo-Inositol 1,4,5,6-tetrakisphosphate. ATP + D-myo-Inositol 1,4,5-trisphosphate <=> ADP + 1D-myo-Inositol 1,4,5,6-tetrakisphosphate (R05800, EC 2.7.1.151). Catalysed by inositol-polyphosphate multikinase: IPMK.
1D-myo-Inositol 1,4,5,6-tetrakisphosphate <=> 1D-myo-Inositol 1,3,4,5,6-pentakisphosphate. ATP + 1D-myo-Inositol 1,4,5,6-tetrakisphosphate <=> ADP + 1D-myo-Inositol 1,3,4,5,6-pentakisphosphate (R05801, EC 2.7.1.151). Catalysed by inositol-polyphosphate multikinase: IPMK.
Putrescine <=> 4-Aminobutyraldehyde. Putrescine + Oxygen + H2O <=> 4-Aminobutyraldehyde + Ammonia + Hydrogen peroxide (R01151, EC 1.4.3.22). Catalysed by diamine oxidase: 101814988.
4-Aminobutyraldehyde <=> 4-Aminobutanoate. 4-Aminobutyraldehyde + NADP+ + H2O <=> 4-Aminobutanoate + NADPH + H+ (R01986, EC 1.2.1.3). Catalysed by aldehyde dehydrogenase (NAD+): ALDH2, ALDH3A2; aldehyde dehydrogenase family 9 member A1: ALDH9A1; aldehyde dehydrogenase family 7 member A1: ALDH7A1.
4-Aminobutyraldehyde <=> 4-Aminobutanoate. 4-Aminobutyraldehyde + NAD+ + H2O <=> 4-Aminobutanoate + NADH + H+ (R02549, EC 1.2.1.3). Catalysed by aldehyde dehydrogenase (NAD+): ALDH2, ALDH3A2; aldehyde dehydrogenase family 9 member A1: ALDH9A1; aldehyde dehydrogenase family 7 member A1: ALDH7A1.
N-Methylputrescine <=> 1-Methylpyrrolinium. N-Methylputrescine + Oxygen + H+ <=> 1-Methylpyrrolinium + Hydrogen peroxide + Ammonia (R04027, EC 1.4.3.21). Catalysed by primary-amine oxidase: AOC3.
Putrescine <=> N-Acetylputrescine. Acetyl-CoA + Putrescine <=> CoA + N-Acetylputrescine (R01154, EC 2.3.1.57). Catalysed by diamine N-acetyltransferase: SAT1 (101821955).
Spermidine <=> Spermine. S-Adenosylmethioninamine + Spermidine <=> 5'-Methylthioadenosine + Spermine (R02869, EC 2.5.1.22). Catalysed by spermine synthase: SMS (101806851).
5-Hydroxy-L-tryptophan <=> 5-Hydroxy-N-formylkynurenine. 5-Hydroxy-L-tryptophan + Oxygen <=> 5-Hydroxy-N-formylkynurenine (R02702, EC 1.13.11.52). Catalysed by indoleamine 2,3-dioxygenase: IDO2.
5-Hydroxy-N-formylkynurenine <=> 5-Hydroxykynurenine. 5-Hydroxy-N-formylkynurenine + H2O <=> 5-Hydroxykynurenine + Formate (R04911, EC 3.5.1.9). Catalysed by arylformamidase: AFMID.
L-Noradrenaline <=> 3,4-Dihydroxymandelaldehyde. L-Noradrenaline + H2O + Oxygen <=> 3,4-Dihydroxymandelaldehyde + Ammonia + Hydrogen peroxide (R02532, EC 1.4.3.4). Catalysed by monoamine oxidase: MAOB, MAOA.
3,4-Dihydroxymandelaldehyde <=> L-Adrenaline. L-Adrenaline + H2O + Oxygen <=> 3,4-Dihydroxymandelaldehyde + Methylamine + Hydrogen peroxide (R02919, EC 1.4.3.4). Catalysed by monoamine oxidase: MAOB, MAOA.
L-Adrenaline <=> L-Metanephrine. S-Adenosyl-L-methionine + L-Adrenaline <=> S-Adenosyl-L-homocysteine + L-Metanephrine (R02920, EC 2.1.1.6). Catalysed by catechol O-methyltransferase: TOMT, COMT.
L-Metanephrine <=> 3-Methoxy-4-hydroxyphenylglycolaldehyde. L-Metanephrine + H2O + Oxygen <=> 3-Methoxy-4-hydroxyphenylglycolaldehyde + Hydrogen peroxide + Methylamine (R04894, EC 1.4.3.4). Catalysed by monoamine oxidase: MAOB, MAOA.
3-Methoxy-4-hydroxyphenylglycolaldehyde <=> 3-Methoxy-4-hydroxymandelate. 3-Methoxy-4-hydroxyphenylglycolaldehyde + NAD+ + H2O <=> 3-Methoxy-4-hydroxymandelate + NADH + H+ (R04891, EC 1.2.1.5). Catalysed by aldehyde dehydrogenase (NAD(P)+): 101809399, ALDH3B1.
3-Methoxy-4-hydroxyphenylglycolaldehyde <=> 3-Methoxy-4-hydroxymandelate. 3-Methoxy-4-hydroxyphenylglycolaldehyde + NADP+ + H2O <=> 3-Methoxy-4-hydroxymandelate + NADPH + H+ (R04892, EC 1.2.1.5). Catalysed by aldehyde dehydrogenase (NAD(P)+): 101809399, ALDH3B1.
3,4-Dihydroxymandelaldehyde <=> 3,4-Dihydroxyphenylethyleneglycol. 3,4-Dihydroxyphenylethyleneglycol + NAD+ <=> 3,4-Dihydroxymandelaldehyde + NADH + H+ (R04880, EC 1.1.1.1). Catalysed by S-(hydroxymethyl)glutathione dehydrogenase / alcohol dehydrogenase: ADH5; alcohol dehydrogenase 1/7: 101819878, 101820737.
3,4-Dihydroxyphenylethyleneglycol <=> 3-Methoxy-4-hydroxyphenylethyleneglycol. S-Adenosyl-L-methionine + 3,4-Dihydroxyphenylethyleneglycol <=> S-Adenosyl-L-homocysteine + 3-Methoxy-4-hydroxyphenylethyleneglycol (R04881, EC 2.1.1.6). Catalysed by catechol O-methyltransferase: TOMT, COMT.
3,4-Dihydroxymandelaldehyde <=> 3,4-Dihydroxymandelate. 3,4-Dihydroxymandelaldehyde + NAD+ + H2O <=> 3,4-Dihydroxymandelate + NADH + H+ (R04882, EC 1.2.1.5). Catalysed by aldehyde dehydrogenase (NAD(P)+): 101809399, ALDH3B1.

Name of this pathway: Metabolic pathways - Ficedula albicollis (collared flycatcher)
KEGG pathway fab01100
